Burkholderia pseudomallei K96243 SEED model (ModelSEED/ProjectNotebooks): Biotin biosynthesis
Organism: Burkholderia pseudomallei K96243
4 reactions and 6 genes.

- L-Alanine + H+ + Pimeloyl-CoA -> CoA + CO2 + 8-Amino-7-oxononanoate in the cytosol. 6-Carboxyhexanoyl-CoA:L-alanine C-carboxyhexanoyltransferase (EC 2.3.1.47), encoded by (peg.2868) or (peg.5435).
- S-Adenosyl-L-methionine + 8-Amino-7-oxononanoate <-> 7-8-Diaminononanoate + S-Adenosyl-4-methylthio-2-oxobutanoate in the cytosol. S-Adenosyl-L-methionine:8-amino-7-oxononanoate aminotransferase (EC 2.6.1.62), encoded by (peg.2869) or (peg.685).
- ATP + CO2 + 7-8-Diaminononanoate -> ADP + Phosphate + 3 H+ + Dethiobiotin in the cytosol. 7,8-Diaminononanoate:carbon-dioxide cyclo-ligase (EC 6.3.3.3), encoded by peg.2867.
- PPi + Biotinyl-5-AMP -> ATP + H+ + BIOT in the cytosol. Biotin:CoA ligase (AMP-forming) (EC 6.2.1.11), encoded by peg.2993.